One subsystem of Path2Models BMID000000142386, a genome-scale metabolic model of Serratia sp. AS13: 14 reactions and 14 genes.
The model assigns no subsystems; reactions are grouped by the KEGG pathway of their KEGG reaction, so a group may be only a fragment of its pathway. Arrows are two-way because the pipeline did not curate directions.

1. L-cysteine:[ThiI] sulfurtransferase, EC 2.8.1.7
   L-cysteine zwitterion + [Enzyme]-cysteine <=> L-alanine zwitterion + [Enzyme]-S-sulfanylcysteine  (intracellular)
   Genes: SerAS13_2126 or SerAS13_2477 or SerAS13_3832
   KEGG R07460

2. R07461
   [Enzyme]-S-sulfanylcysteine + C15813 <=> C15814  (intracellular)
   Genes: SerAS13_0994
   KEGG R07461

3. ATP:4-methyl-5-(2-hydroxyethyl)-thiazole 2-phosphotransferase, EC 2.7.1.50
   H(+) + ADP + 4-methyl-5-(2-phosphonatooxyethyl)thiazole(2-) <=> ATP + 5-(2-hydroxyethyl)-4-methylthiazole  (intracellular)
   Genes: SerAS13_3779
   KEGG R04448

4. Thiamin hydrolase, EC 3.5.99.2
   H2O + Thiamine <=> H(+) + 4-amino-5-hydroxymethyl-2-methylpyrimidine + 5-(2-hydroxyethyl)-4-methylthiazole  (intracellular)
   Genes: SerAS13_3212
   KEGG R02133

5. R03472
   4-amino-5-hydroxymethyl-2-methylpyrimidine <=> 5-amino-1-(5-phosphonato-D-ribosyl)imidazol-3-ium  (intracellular)
   Genes: SerAS13_0245
   KEGG R03472

6. ATP:4-amino-5-hydroxymethyl-2-methylpyrimidine 5-phosphotransferase, EC 2.7.1.49
   H(+) + ADP + 4-amino-2-methyl-5-phosphonatomethylpyrimidine(2-) <=> ATP + 4-amino-5-hydroxymethyl-2-methylpyrimidine  (intracellular)
   Genes: SerAS13_3778
   KEGG R03471

7. ATP:4-amino-2-methyl-5-phosphomethylpyrimidine phosphotransferase, EC 2.7.4.7
   2-Methyl-4-amino-5-hydroxymethylpyrimidine diphosphate + ADP <=> ATP + 4-amino-2-methyl-5-phosphonatomethylpyrimidine(2-)  (intracellular)
   Genes: SerAS13_3778
   KEGG R04509

8. 2-methyl-4-amino-5-hydroxymethylpyrimidine-diphosphate:4-methyl-5-(2-phosphoethyl)-thiazole 2-methyl-4-aminopyridine-5-methenyltransferase, EC 2.5.1.3
   H(+) + 2-Methyl-4-amino-5-hydroxymethylpyrimidine diphosphate + 4-methyl-5-(2-phosphonatooxyethyl)thiazole(2-) <=> diphosphate(3-) + thiamine(1+) monophosphate(2-)  (intracellular)
   Genes: SerAS13_0244
   KEGG R03223

9. ATP:[ThiS] adenylyltransferase, EC 2.7.7.73
   diphosphate(3-) + C15813 <=> C15810 + ATP  (intracellular)
   Genes: SerAS13_0243
   KEGG R07459

10. ATP:thiamin-phosphate phosphotransferase, EC 2.7.4.16
   ATP + thiamine(1+) monophosphate(2-) <=> ADP + Thiamine diphosphate  (intracellular)
   Genes: SerAS13_0988
   KEGG R00617

11. Thiamin diphosphate phosphohydrolase, EC 3.6.1.15
   H2O + Thiamine diphosphate <=> H(+) + thiamine(1+) monophosphate(2-) + phosphate  (intracellular)
   Genes: SerAS13_0988
   KEGG R00615

12. ATP:thiamine phosphotransferase, EC 2.7.1.89
   H(+) + thiamine(1+) monophosphate(2-) + ADP <=> ATP + Thiamine  (intracellular)
   Genes: SerAS13_1872
   KEGG R02134

13. thiamin monophosphate phosphohydrolase, EC 3.1.3.-
   H2O + thiamine(1+) monophosphate(2-) <=> phosphate + Thiamine  (intracellular)
   Genes: SerAS13_1872
   KEGG R02135

14. 1-Deoxy-D-xylulose-5-phosphate pyruvate-lyase (carboxylating), EC 2.2.1.7
   H(+) + pyruvate + D-glyceraldehyde 3-phosphate <=> CO(2) + 1-deoxy-D-xylulose 5-phosphate(2-)  (intracellular)
   Genes: SerAS13_0991 or SerAS13_2202
   KEGG R05636

Genes: SerAS13_0988, SerAS13_1872, SerAS13_3212, SerAS13_0994, SerAS13_2126, SerAS13_2477, SerAS13_3832, SerAS13_0243, SerAS13_0245, SerAS13_3779, SerAS13_3778, SerAS13_0244, SerAS13_0991, SerAS13_2202

Subsystem: Thiamine metabolism